One subsystem of tarmod4 (hongzhonglu/AlphaGEM), a genome-scale metabolic model of Saccharomyces cerevisiae S288C: 14 reactions and 1 gene.

reaction | equation | compartment | EC | gene rule | PMID
H2O transport, cytoplasm-vacuolar membrane | H2O [cytosol] ⇌ H2O [vm] | several | - | - | -
phosphate transport, cytoplasm-vacuolar membrane | phosphate [cytosol] ⇌ phosphate [vm] | several | - | O59712 | -
H+ transport, cytoplasm-vacuolar membrane | H+ [cytosol] ⇌ H+ [vm] | several | - | - | -
ATP transport, cytoplasm-vacuolar membrane | ATP [cytosol] ⇌ ATP [vm] | several | - | - | -
ADP transport, cytoplasm-vacuolar membrane | ADP [cytosol] ⇌ ADP [vm] | several | - | - | -
carbon dioxide transport, cytoplasm-vacuolar membrane | carbon dioxide [cytosol] ⇌ carbon dioxide [vm] | several | - | - | -
1-phosphatidyl-1D-myo-inositol 3,5-bisphosphate (1-16:0, 2-16:1) transport, vacuolar membrane-cytoplasm | 1-phosphatidyl-1D-myo-inositol 3,5-bisphosphate (1-16:0, 2-16:1) [vm] ⇌ 1-phosphatidyl-1D-myo-inositol 3,5-bisphosphate (1-16:0, 2-16:1) [cytosol] | several | - | - | -
1-phosphatidyl-1D-myo-inositol 3,5-bisphosphate (1-16:1, 2-16:1) transport, vacuolar membrane-cytoplasm | 1-phosphatidyl-1D-myo-inositol 3,5-bisphosphate (1-16:1, 2-16:1) [vm] ⇌ 1-phosphatidyl-1D-myo-inositol 3,5-bisphosphate (1-16:1, 2-16:1) [cytosol] | several | - | - | -
1-phosphatidyl-1D-myo-inositol 3,5-bisphosphate (1-18:0, 2-16:1) transport, vacuolar membrane-cytoplasm | 1-phosphatidyl-1D-myo-inositol 3,5-bisphosphate (1-18:0, 2-16:1) [vm] ⇌ 1-phosphatidyl-1D-myo-inositol 3,5-bisphosphate (1-18:0, 2-16:1) [cytosol] | several | - | - | -
1-phosphatidyl-1D-myo-inositol 3,5-bisphosphate (1-18:1, 2-16:1) transport, vacuolar membrane-cytoplasm | 1-phosphatidyl-1D-myo-inositol 3,5-bisphosphate (1-18:1, 2-16:1) [vm] ⇌ 1-phosphatidyl-1D-myo-inositol 3,5-bisphosphate (1-18:1, 2-16:1) [cytosol] | several | - | - | -
1-phosphatidyl-1D-myo-inositol 3,5-bisphosphate (1-16:0, 2-18:1) transport, vacuolar membrane-cytoplasm | 1-phosphatidyl-1D-myo-inositol 3,5-bisphosphate (1-16:0, 2-18:1) [vm] ⇌ 1-phosphatidyl-1D-myo-inositol 3,5-bisphosphate (1-16:0, 2-18:1) [cytosol] | several | - | - | -
1-phosphatidyl-1D-myo-inositol 3,5-bisphosphate (1-16:1, 2-18:1) transport, vacuolar membrane-cytoplasm | 1-phosphatidyl-1D-myo-inositol 3,5-bisphosphate (1-16:1, 2-18:1) [vm] ⇌ 1-phosphatidyl-1D-myo-inositol 3,5-bisphosphate (1-16:1, 2-18:1) [cytosol] | several | - | - | -
1-phosphatidyl-1D-myo-inositol 3,5-bisphosphate (1-18:0, 2-18:1) transport, vacuolar membrane-cytoplasm | 1-phosphatidyl-1D-myo-inositol 3,5-bisphosphate (1-18:0, 2-18:1) [vm] ⇌ 1-phosphatidyl-1D-myo-inositol 3,5-bisphosphate (1-18:0, 2-18:1) [cytosol] | several | - | - | -
1-phosphatidyl-1D-myo-inositol 3,5-bisphosphate (1-18:1, 2-18:1) transport, vacuolar membrane-cytoplasm | 1-phosphatidyl-1D-myo-inositol 3,5-bisphosphate (1-18:1, 2-18:1) [vm] ⇌ 1-phosphatidyl-1D-myo-inositol 3,5-bisphosphate (1-18:1, 2-18:1) [cytosol] | several | - | - | -

Subsystem: Transport [c, vm]